One subsystem of Alistipes shahii WAL 8301 (Venkateshwaran-32/microbiome_butyrate_production_research-), a genome-scale metabolic model of Alistipes shahii WAL 8301: 8 reactions and 5 genes.

- LL-2,6-Diaminoheptanedioate + 2-Oxoglutarate ⇌ L-glutamate(1-) + Water + proton + 2,3,4,5-Tetrahydrodipicolinate in the cytoplasm. L,L-diaminopimelate aminotransferase (EC 2.6.1.83), no gene assigned.
- 2,3-Dihydrodipicolinate + proton + Nicotinamide adenine dinucleotide phosphate - reduced ⇌ Nicotinamide adenine dinucleotide phosphate + 2,3,4,5-Tetrahydrodipicolinate in the cytoplasm. Dihydrodipicolinate reductase (NADPH), reversible (EC 1.3.1.26), no gene assigned.
- Water + Succinyl-CoA + 2,3,4,5-Tetrahydrodipicolinate → Coenzyme A + N-Succinyl-2-L-amino-6-oxoheptanedioate in the cytoplasm. tetrahydrodipicolinate succinylase (EC 2.3.1.117), encoded by g.3099.peg.3129 or g.3099.peg.3129.
- N2-Acetyl-L-aminoadipyl-delta-phosphate + Nicotinamide adenine dinucleotide phosphate - reduced → N2-Acetyl-L-aminoadipate semialdehyde + Nicotinamide adenine dinucleotide phosphate + hydrogenphosphate in the cytoplasm. Lysine biosynthesis AAA pathway 2/AcetylCoA to Lysine, encoded by g.3099.peg.3093.
- LL-2,6-Diaminoheptanedioate ⇌ meso-2,6-Diaminoheptanedioate in the cytoplasm. diaminopimelate epimerase (EC 5.1.1.7), encoded by g.3099.peg.2262.
- meso-2,6-Diaminoheptanedioate + proton → carbon dioxide + L-lysinium(1+) in the cytoplasm. diaminopimelate decarboxylase (EC 4.1.1.20), encoded by g.3099.peg.1948.
- L-lysinium(1+) ⇌ (3S)-3,6-Diaminohexanoate in the cytoplasm. Lysine 2,3-aminomutase (EC 5.4.3.2), encoded by g.3099.peg.3233.
- L-2-Amino-6-oxopimelate → Water + proton + 2,3,4,5-Tetrahydrodipicolinate in the cytoplasm. L-2-Amino-6-oxopimelate conversion to 2,3,4,5-Tetrahydrodipicolinate (spontaneous), encoded by unknown gene.

Subsystem: Lysine metabolism